Metabolic pathways - Acanthaster planci (crown-of-thorns starfish) (part 2 of 10)
KEGG pathway aplc01100
Organism: Acanthaster planci (crown-of-thorns starfish) (Eukaryotes > Animals > other Deuterostomes > Echinoderms)
Genes are placed on KEGG's reference pathway by orthology. The organism may not use every step.

## Lysine degradation, lysine => saccharopine => acetoacetyl-CoA (module M00032, complete in this genome)
5) 2-Oxoadipate + Enzyme N6-(lipoyl)lysine => [Dihydrolipoyllysine-residue succinyltransferase] S-glutaryldihydrolipoyllysine. 2-Oxoadipate + Enzyme N6-(lipoyl)lysine <=> [Dihydrolipoyllysine-residue succinyltransferase] S-glutaryldihydrolipoyllysine + CO2 (R01940, EC 1.2.4.-). Catalysed by 2-oxoadipate dehydrogenase E1 component: dhtkd1 (110979468). Alternatively: 2-Oxoadipate + Thiamin diphosphate <=> 4-Carboxy-1-hydroxybutyryl-ThPP + CO2 (R13166, EC 1.2.4.-). Catalysed by 2-oxoadipate dehydrogenase E1 component: dhtkd1. Then: 4-Carboxy-1-hydroxybutyryl-ThPP + Enzyme N6-(lipoyl)lysine <=> [Dihydrolipoyllysine-residue succinyltransferase] S-glutaryldihydrolipoyllysine + Thiamin diphosphate (R13167, EC 1.2.4.-). Catalysed by 2-oxoadipate dehydrogenase E1 component: dhtkd1.
6) [Dihydrolipoyllysine-residue succinyltransferase] S-glutaryldihydrolipoyllysine => Glutaryl-CoA. Glutaryl-CoA + Enzyme N6-(dihydrolipoyl)lysine <=> CoA + [Dihydrolipoyllysine-residue succinyltransferase] S-glutaryldihydrolipoyllysine (R02571, EC 2.3.1.61). Catalysed by 2-oxoglutarate dehydrogenase E2 component (dihydrolipoamide succinyltransferase): dlst.
Alternative to steps 5-6: 2-Oxoadipate <=> Glutaryl-CoA. 2-Oxoadipate + CoA + NAD+ <=> Glutaryl-CoA + CO2 + NADH + H+ (R01933, EC 1.2.1.-). Catalysed by dihydrolipoyl dehydrogenase: dld; 2-oxoglutarate dehydrogenase E2 component (dihydrolipoamide succinyltransferase): dlst; 2-oxoadipate dehydrogenase E1 component: dhtkd1.
7) New starting compound: Enzyme N6-(dihydrolipoyl)lysine <=> Enzyme N6-(lipoyl)lysine. Reaction R07618 (dld), as in step 6 of module M00009.
8) From the product of step 6: Glutaryl-CoA <=> Crotonoyl-CoA. Glutaryl-CoA + Electron-transferring flavoprotein <=> Crotonoyl-CoA + Reduced electron-transferring flavoprotein + CO2 (R02488, EC 1.3.8.6). Catalysed by glutaryl-CoA dehydrogenase: 110985138.
9) Crotonoyl-CoA <=> (S)-3-Hydroxybutanoyl-CoA. Reaction R03026 (echs1, 110973407, hadha), as in step 26 of module M00087.
10) (S)-3-Hydroxybutanoyl-CoA <=> Acetoacetyl-CoA. Reaction R01975 (hadh, 110973407), as in step 27 of module M00087.

## Methionine salvage pathway (module M00034, complete in this genome)
1) L-Methionine <=> S-Adenosyl-L-methionine. Orthophosphate + Diphosphate + S-Adenosyl-L-methionine <=> ATP + L-Methionine + H2O (R00177, EC 2.5.1.6). Catalysed by S-adenosylmethionine synthetase: 110982476, mat2b (110984448).
2) S-Adenosyl-L-methionine <=> S-Adenosylmethioninamine. S-Adenosyl-L-methionine + H+ <=> S-Adenosylmethioninamine + CO2 (R00178, EC 4.1.1.50). Catalysed by S-adenosylmethionine decarboxylase: amd1 (110974523).
3) S-Adenosylmethioninamine <=> 5'-Methylthioadenosine. S-Adenosylmethioninamine + Putrescine <=> 5'-Methylthioadenosine + Spermidine (R01920, EC 2.5.1.16). Catalysed by spermidine synthase: srm (110982648), 110982690.
4) 5'-Methylthioadenosine <=> 5-Methylthio-D-ribose. Reaction R01401. No gene is listed for this step.
5) 5-Methylthio-D-ribose <=> S-Methyl-5-thio-D-ribose 1-phosphate. Reaction R04143. No gene is listed for this step.
Alternative to steps 4-5: 5'-Methylthioadenosine <=> S-Methyl-5-thio-D-ribose 1-phosphate. 5'-Methylthioadenosine + Orthophosphate <=> Adenine + S-Methyl-5-thio-D-ribose 1-phosphate (R01402, EC 2.4.2.28). Catalysed by 5'-methylthioadenosine phosphorylase: mtap (110984392).
6) S-Methyl-5-thio-D-ribose 1-phosphate <=> S-Methyl-5-thio-D-ribulose 1-phosphate (R04420, EC 5.3.1.23). Catalysed by methylthioribose-1-phosphate isomerase: 110981198.
7) S-Methyl-5-thio-D-ribulose 1-phosphate <=> 2,3-Diketo-5-methylthiopentyl-1-phosphate. S-Methyl-5-thio-D-ribulose 1-phosphate <=> 2,3-Diketo-5-methylthiopentyl-1-phosphate + H2O (R07392, EC 4.2.1.109). Catalysed by methylthioribulose-1-phosphate dehydratase: 110974911.
8) 2,3-Diketo-5-methylthiopentyl-1-phosphate <=> 2-Hydroxy-3-keto-5-methylthiopentenyl-1-phosphate. Reaction R07393. No gene is listed for this step.
9) 2-Hydroxy-3-keto-5-methylthiopentenyl-1-phosphate <=> 1,2-Dihydroxy-5-(methylthio)pent-1-en-3-one. Reaction R07394. No gene is listed for this step.
Alternative to steps 8-9: 2,3-Diketo-5-methylthiopentyl-1-phosphate <=> 1,2-Dihydroxy-5-(methylthio)pent-1-en-3-one. 2,3-Diketo-5-methylthiopentyl-1-phosphate + H2O <=> 1,2-Dihydroxy-5-(methylthio)pent-1-en-3-one + Orthophosphate (R07395, EC 3.1.3.77). Catalysed by enolase-phosphatase E1: enoph1 (110987133).
10) 1,2-Dihydroxy-5-(methylthio)pent-1-en-3-one <=> 4-Methylthio-2-oxobutanoic acid. 1,2-Dihydroxy-5-(methylthio)pent-1-en-3-one + Oxygen <=> 4-Methylthio-2-oxobutanoic acid + Formate (R07364, EC 1.13.11.54). Catalysed by 1,2-dihydroxy-3-keto-5-methylthiopentene dioxygenase: adi1 (110985779).
11) 4-Methylthio-2-oxobutanoic acid <=> L-Methionine. 4-Methylthio-2-oxobutanoic acid + L-Glutamate <=> L-Methionine + 2-Oxoglutarate (R07396, EC 2.6.1.5). Catalysed by tyrosine aminotransferase: tat (110983037).

## Leucine degradation, leucine => acetoacetate + acetyl-CoA (module M00036, complete in this genome)
1) L-Leucine <=> 4-Methyl-2-oxopentanoate. L-Leucine + 2-Oxoglutarate <=> 4-Methyl-2-oxopentanoate + L-Glutamate (R01090, EC 2.6.1.42). Catalysed by branched-chain amino acid aminotransferase: 110975395.
2) 4-Methyl-2-oxopentanoate + Enzyme N6-(lipoyl)lysine => [Dihydrolipoyllysine-residue (2-methylpropanoyl)transferase] S-(3-methylbutanoyl)dihydrolipoyllysine. 4-Methyl-2-oxopentanoate + Thiamin diphosphate <=> 3-Methyl-1-hydroxybutyl-ThPP + CO2 (R07601, EC 1.2.4.4). Catalysed by 2-oxoisovalerate dehydrogenase E1 component subunit alpha: bckdha (110990587); 2-oxoisovalerate dehydrogenase E1 component subunit beta: 110974428. Then: 3-Methyl-1-hydroxybutyl-ThPP + Enzyme N6-(lipoyl)lysine <=> [Dihydrolipoyllysine-residue (2-methylpropanoyl)transferase] S-(3-methylbutanoyl)dihydrolipoyllysine + Thiamin diphosphate (R07602, EC 1.2.4.4). Catalysed by 2-oxoisovalerate dehydrogenase E1 component subunit alpha: bckdha; 2-oxoisovalerate dehydrogenase E1 component subunit beta: 110974428.
3) [Dihydrolipoyllysine-residue (2-methylpropanoyl)transferase] S-(3-methylbutanoyl)dihydrolipoyllysine <=> 3-Methylbutanoyl-CoA + Enzyme N6-(dihydrolipoyl)lysine. 3-Methylbutanoyl-CoA + Enzyme N6-(dihydrolipoyl)lysine <=> CoA + [Dihydrolipoyllysine-residue (2-methylpropanoyl)transferase] S-(3-methylbutanoyl)dihydrolipoyllysine (R04097, EC 2.3.1.168). Catalysed by 2-oxoisovalerate dehydrogenase E2 component (dihydrolipoyl transacylase): dbt (110982834).
4) Enzyme N6-(dihydrolipoyl)lysine <=> Enzyme N6-(lipoyl)lysine. Reaction R07618 (dld), as in step 6 of module M00009.
5) From the product of step 3: 3-Methylbutanoyl-CoA <=> 3-Methylcrotonyl-CoA. 3-Methylbutanoyl-CoA + FAD <=> 3-Methylcrotonyl-CoA + FADH2 (R04095, EC 1.3.8.4, 1.3.8.7). Catalysed by acyl-CoA dehydrogenase: 110975775; isovaleryl-CoA dehydrogenase: 110977595.
6) 3-Methylcrotonyl-CoA <=> 3-Methylglutaconyl-CoA. ATP + 3-Methylcrotonyl-CoA + HCO3- <=> ADP + Orthophosphate + 3-Methylglutaconyl-CoA (R04138, EC 6.4.1.4). Catalysed by 3-methylcrotonyl-CoA carboxylase alpha subunit: mccc1 (110977839); 3-methylcrotonyl-CoA carboxylase beta subunit: 110975979, 110982822.
7) 3-Methylglutaconyl-CoA <=> (S)-3-Hydroxy-3-methylglutaryl-CoA. (S)-3-Hydroxy-3-methylglutaryl-CoA <=> 3-Methylglutaconyl-CoA + H2O (R02085, EC 4.2.1.18). Catalysed by methylglutaconyl-CoA hydratase: auh (110982111).
8) (S)-3-Hydroxy-3-methylglutaryl-CoA <=> Acetoacetate. (S)-3-Hydroxy-3-methylglutaryl-CoA <=> Acetyl-CoA + Acetoacetate (R01360, EC 4.1.3.4). Catalysed by hydroxymethylglutaryl-CoA lyase: 110981699.

## Gluconeogenesis, oxaloacetate => fructose-6P (module M00003, complete in this genome)
1) Oxaloacetate <=> Phosphoenolpyruvate. GTP + Oxaloacetate <=> GDP + Phosphoenolpyruvate + CO2 (R00431, EC 4.1.1.32). Catalysed by phosphoenolpyruvate carboxykinase (GTP): 110980089, 110980090. Alternatively: ITP + Oxaloacetate <=> IDP + Phosphoenolpyruvate + CO2 (R00726, EC 4.1.1.32). Catalysed by phosphoenolpyruvate carboxykinase (GTP): 110980089, 110980090.
2) Phosphoenolpyruvate <=> 2-Phospho-D-glycerate. Reaction R00658 (110978965, eno4), as in step 9 of module M00001.
3) 2-Phospho-D-glycerate <=> 3-Phospho-D-glycerate. Reaction R01518 (110981255), as in step 8 of module M00001.
4) 3-Phospho-D-glycerate <=> 3-Phospho-D-glyceroyl phosphate. Reaction R01512 (110980434), as in step 7 of module M00001.
5) 3-Phospho-D-glyceroyl phosphate <=> D-Glyceraldehyde 3-phosphate. Reaction R01061 (110985127), as in step 6 of module M00001.
6) D-Glyceraldehyde 3-phosphate <=> Glycerone phosphate. Reaction R01015 (110979122), as in step 5 of module M00001.
7) Glycerone phosphate + D-Glyceraldehyde 3-phosphate <=> D-Fructose 1,6-bisphosphate. Reaction R01068 (110976983), as in step 4 of module M00001.
8) D-Fructose 1,6-bisphosphate <=> D-Fructose 6-phosphate. D-Fructose 1,6-bisphosphate + H2O <=> D-Fructose 6-phosphate + Orthophosphate (R00762, EC 3.1.3.11). Catalysed by fructose-1,6-bisphosphatase I: 110987124, 110987921.

## Adenine ribonucleotide degradation, AMP => Urate (module M00958, complete in this genome)
1) AMP <=> IMP. AMP + H2O <=> IMP + Ammonia (R00181, EC 3.5.4.6). Catalysed by AMP deaminase: 110983013, 110988354.
2) IMP <=> Inosine. IMP + H2O <=> Inosine + Orthophosphate (R01126, EC 3.1.3.5). Catalysed by 5'-nucleotidase: nt5c2 (110983072), LOC110988384 (110988384); 5'-nucleotidase: 110983303, 110984626, 110987844.
3) From the substrate of step 1: AMP <=> Adenosine. AMP + H2O <=> Adenosine + Orthophosphate (R00183, EC 3.1.3.5). Catalysed by 5'-nucleotidase: nt5c2, LOC110988384; 5'-nucleotidase: 110983303, 110984626, 110987844.
4) Adenosine <=> Inosine. Adenosine + H2O <=> Inosine + Ammonia (R01560, EC 3.5.4.4). Catalysed by adenosine deaminase: 110975510, 110978222, 110978334, 110990847.
5) Inosine <=> Hypoxanthine. Inosine + Orthophosphate <=> Hypoxanthine + alpha-D-Ribose 1-phosphate (R01863, EC 2.4.2.1). Catalysed by purine-nucleoside phosphorylase: 110984761.
6) Hypoxanthine <=> Xanthine. Hypoxanthine + NAD+ + H2O <=> Xanthine + NADH + H+ (R01768, EC 1.17.1.4). Catalysed by xanthine dehydrogenase/oxidase: 110973665, 110973746, 110976709, 110976819, 110981399. Alternatively: Hypoxanthine + Oxygen + H2O <=> Xanthine + Hydrogen peroxide (R01769, EC 1.17.3.2). Catalysed by xanthine dehydrogenase/oxidase: 110973665, 110973746, 110976709, 110976819, 110981399.
7) Xanthine <=> Urate. Xanthine + NAD+ + H2O <=> Urate + NADH + H+ (R02103, EC 1.17.1.4). Catalysed by xanthine dehydrogenase/oxidase: 110973665, 110973746, 110976709, 110976819, 110981399. Alternatively: Xanthine + H2O + Oxygen <=> Urate + Hydrogen peroxide (R02107, EC 1.17.3.2). Catalysed by xanthine dehydrogenase/oxidase: 110973665, 110973746, 110976709, 110976819, 110981399.

## Deoxyribonucleotide biosynthesis, ADP/GDP/CDP/UDP => dATP/dGTP/dCTP/dUTP (module M00053, complete in this genome)
1) ADP <=> dADP. dADP + Thioredoxin disulfide + H2O <=> Thioredoxin + ADP (R02017, EC 1.17.4.1). Catalysed by ribonucleoside-diphosphate reductase subunit M1: rrm1 (110976922); ribonucleoside-diphosphate reductase subunit M2: 110979313, 110980173.
2) dADP <=> dATP. ATP + dADP <=> ADP + dATP (R01137, EC 2.7.4.6). Catalysed by nucleoside-diphosphate kinase: 110976854, nme7 (110977958), nme6 (110978783); adenylate/nucleoside-diphosphate kinase: ak9 (110981474).
3) New starting compound: GDP <=> dGDP. dGDP + Thioredoxin disulfide + H2O <=> GDP + Thioredoxin (R02019, EC 1.17.4.1). Catalysed by ribonucleoside-diphosphate reductase subunit M1: rrm1; ribonucleoside-diphosphate reductase subunit M2: 110979313, 110980173.
4) dGDP <=> dGTP. ATP + dGDP <=> ADP + dGTP (R01857, EC 2.7.4.6). Catalysed by nucleoside-diphosphate kinase: 110976854, nme7, nme6; adenylate/nucleoside-diphosphate kinase: ak9.
5) New starting compound: CDP <=> dCDP. dCDP + Thioredoxin disulfide + H2O <=> Thioredoxin + CDP (R02024, EC 1.17.4.1). Catalysed by ribonucleoside-diphosphate reductase subunit M1: rrm1; ribonucleoside-diphosphate reductase subunit M2: 110979313, 110980173.
6) dCDP <=> dCTP. ATP + dCDP <=> ADP + dCTP (R02326, EC 2.7.4.6). Catalysed by nucleoside-diphosphate kinase: 110976854, nme7, nme6; adenylate/nucleoside-diphosphate kinase: ak9.
7) New starting compound: UDP <=> dUDP. dUDP + Thioredoxin disulfide + H2O <=> Thioredoxin + UDP (R02018, EC 1.17.4.1). Catalysed by ribonucleoside-diphosphate reductase subunit M1: rrm1; ribonucleoside-diphosphate reductase subunit M2: 110979313, 110980173.
8) dUDP <=> dUTP. ATP + dUDP <=> ADP + dUTP (R02331, EC 2.7.4.6). Catalysed by nucleoside-diphosphate kinase: 110976854, nme7, nme6; adenylate/nucleoside-diphosphate kinase: ak9.

## Heparan sulfate degradation (module M00078, complete in this genome)
1) Heparan sulfate <=> (GlcA)2 (GlcN)1 (GlcNAc)1 (LIdoA)1 (S)4. Heparan sulfate + H2O <=> Heparan sulfate + G13034 (R07811, EC 3.2.1.166). Catalysed by heparanase: 110974251, 110984533.
2) (GlcA)2 (GlcN)1 (GlcNAc)1 (LIdoA)1 (S)4 <=> (GlcA)2 (GlcN)1 (GlcNAc)1 (LIdoA)1 (S)3. G13034 + H2O <=> G13035 + Sulfate (R07812, EC 3.1.6.13). Catalysed by iduronate 2-sulfatase: 110983712, 110983804.
3) (GlcA)2 (GlcN)1 (GlcNAc)1 (LIdoA)1 (S)3 <=> (GlcA)2 (GlcN)1 (GlcNAc)1 (S)3. G13035 + H2O <=> G13036 + L-Iduronic acid (R07813, EC 3.2.1.76). Catalysed by L-iduronidase: 110982461.
4) (GlcA)2 (GlcN)1 (GlcNAc)1 (S)3 <=> (GlcA)2 (GlcN)1 (GlcNAc)1 (S)2. G13036 + H2O <=> G13037 + Sulfate (R07814, EC 3.10.1.1). Catalysed by N-sulfoglucosamine sulfohydrolase: 110980262, sgsh (110989034).
5) (GlcA)2 (GlcN)1 (GlcNAc)1 (S)2 <=> (GlcA)2 (GlcNAc)2 (S)2. Acetyl-CoA + G13037 <=> CoA + G13038 (R07815, EC 2.3.1.78). Catalysed by heparan-alpha-glucosaminide N-acetyltransferase: hgsnat (110987515).
6) (GlcA)2 (GlcNAc)2 (S)2 <=> (GlcA)2 (GlcNAc)1 (S)2. G13038 + H2O <=> G13039 + N-Acetyl-D-glucosamine (R07816, EC 3.2.1.50). Catalysed by alpha-N-acetylglucosaminidase: 110985834.
7) (GlcA)2 (GlcNAc)1 (S)2 <=> (GlcA)2 (GlcNAc)1 (S)1. Reaction R07817. No gene is listed for this step.
8) (GlcA)2 (GlcNAc)1 (S)1 <=> (GlcA)1 (GlcNAc)1 (S)1. G13040 + H2O <=> G09660 + D-Glucuronate (R07818, EC 3.2.1.31). Catalysed by beta-glucuronidase: gusb (110976577).
9) (GlcA)1 (GlcNAc)1 (S)1 <=> (GlcA)1 (GlcNAc)1. G09660 + H2O <=> G02632 + Sulfate (R07819, EC 3.1.6.14). Catalysed by N-acetylglucosamine-6-sulfatase: gns (110989212).

## Heme biosynthesis, animals and fungi, glycine => heme (module M00868, complete in this genome)
1) Glycine <=> 5-Aminolevulinate. Succinyl-CoA + Glycine <=> 5-Aminolevulinate + CoA + CO2 (R00830, EC 2.3.1.37). Catalysed by 5-aminolevulinate synthase: 110974149.
2) 5-Aminolevulinate <=> Porphobilinogen. 2 5-Aminolevulinate <=> Porphobilinogen + 2 H2O (R00036, EC 4.2.1.24). Catalysed by porphobilinogen synthase: alad (110976280).
3) Porphobilinogen <=> Hydroxymethylbilane. 4 Porphobilinogen + H2O <=> Hydroxymethylbilane + 4 Ammonia (R00084, EC 2.5.1.61). Catalysed by hydroxymethylbilane synthase: hmbs (110989993).
4) Hydroxymethylbilane <=> Uroporphyrinogen III. Hydroxymethylbilane <=> Uroporphyrinogen III + H2O (R03165, EC 4.2.1.75). Catalysed by uroporphyrinogen-III synthase: 110973779.
5) Uroporphyrinogen III <=> Coproporphyrinogen III. Uroporphyrinogen III <=> Coproporphyrinogen III + 4 CO2 (R03197, EC 4.1.1.37). Catalysed by uroporphyrinogen decarboxylase: urod (110982787).
6) Coproporphyrinogen III <=> Protoporphyrinogen IX. Coproporphyrinogen III + Oxygen <=> Protoporphyrinogen IX + 2 CO2 + 2 H2O (R03220, EC 1.3.3.3). Catalysed by coproporphyrinogen III oxidase: cpox (110978893).
7) Protoporphyrinogen IX <=> Protoporphyrin. Protoporphyrinogen IX + 3 Oxygen <=> Protoporphyrin + 3 Hydrogen peroxide (R03222, EC 1.3.3.4). Catalysed by protoporphyrinogen/coproporphyrinogen III oxidase: ppox (110983033).
8) Protoporphyrin <=> Heme. Protoporphyrin + Fe2+ <=> Heme + 2 H+ (R00310, EC 4.98.1.1). Catalysed by protoporphyrin/coproporphyrin ferrochelatase: fech (110975917).

## NAD biosynthesis, tryptophan => quinolinate => NAD (module M00912, complete in this genome)
1) L-Tryptophan <=> L-Formylkynurenine. L-Tryptophan + Oxygen <=> L-Formylkynurenine (R00678, EC 1.13.11.11, 1.13.11.52). Catalysed by tryptophan 2,3-dioxygenase: tdo2 (110976937); indoleamine 2,3-dioxygenase: 110980378, 110980392.
2) L-Formylkynurenine <=> L-Kynurenine. L-Formylkynurenine + H2O <=> Formate + L-Kynurenine (R01959, EC 3.5.1.9). Catalysed by arylformamidase: 110987668.
3) L-Kynurenine <=> 3-Hydroxy-L-kynurenine. L-Kynurenine + Oxygen + NADPH + H+ <=> 3-Hydroxy-L-kynurenine + NADP+ + H2O (R01960, EC 1.14.13.9). Catalysed by kynurenine 3-monooxygenase: kmo (110980248).
4) 3-Hydroxy-L-kynurenine <=> 3-Hydroxyanthranilate. 3-Hydroxy-L-kynurenine + H2O <=> 3-Hydroxyanthranilate + L-Alanine (R02668, EC 3.7.1.3). Catalysed by kynureninase: kynu (110986222).
5) 3-Hydroxyanthranilate <=> 2-Amino-3-carboxymuconate semialdehyde. 3-Hydroxyanthranilate + Oxygen <=> 2-Amino-3-carboxymuconate semialdehyde (R02665, EC 1.13.11.6). Catalysed by 3-hydroxyanthranilate 3,4-dioxygenase: haao (110988911).
6) 2-Amino-3-carboxymuconate semialdehyde <=> Quinolinate. Quinolinate + H2O <=> 2-Amino-3-carboxymuconate semialdehyde (R04293). Non-enzymatic.
7) Quinolinate <=> Nicotinate D-ribonucleotide. Nicotinate D-ribonucleotide + Diphosphate + CO2 <=> Quinolinate + 5-Phospho-alpha-D-ribose 1-diphosphate (R03348, EC 2.4.2.19). Catalysed by nicotinate-nucleotide pyrophosphorylase (carboxylating): qprt (110989056).
8) Nicotinate D-ribonucleotide <=> Deamino-NAD+. ATP + Nicotinate D-ribonucleotide <=> Diphosphate + Deamino-NAD+ (R03005, EC 2.7.7.1, 2.7.7.18). Catalysed by nicotinamide mononucleotide adenylyltransferase: nmnat1 (110981244).
9) Deamino-NAD+ <=> NAD+. ATP + Deamino-NAD+ + L-Glutamine + H2O <=> AMP + Diphosphate + NAD+ + L-Glutamate (R00257, EC 6.3.5.1). Catalysed by NAD+ synthase (glutamine-hydrolysing): LOC110973020 (110973020).

## Ubiquinone biosynthesis, eukaryotes, 4-hydroxybenzoate + polyprenyl-PP => ubiquinone (module M00128, complete in this genome)
1) 4-Hydroxybenzoate + all-trans-Polyprenyl diphosphate <=> 4-Hydroxy-3-polyprenylbenzoate. all-trans-Polyprenyl diphosphate + 4-Hydroxybenzoate <=> 4-Hydroxy-3-polyprenylbenzoate + Diphosphate (R05000, EC 2.5.1.39). Catalysed by 4-hydroxybenzoate polyprenyltransferase: 110979789, 110984072.
2) 4-Hydroxy-3-polyprenylbenzoate <=> 3,4-Dihydroxy-5-polyprenylbenzoate. 4-Hydroxy-3-polyprenylbenzoate + 2 Reduced [2Fe-2S] ferredoxin + Oxygen + 2 H+ <=> 3,4-Dihydroxy-5-polyprenylbenzoate + 2 Oxidized [2Fe-2S] ferredoxin + H2O (R08770, EC 1.14.15.45). Catalysed by 4-hydroxy-3-polyprenylbenzoate 5-hydroxylase / 2-methoxy-6-polyprenylphenol 4-hydroxylase: coq6 (110978170).
3) 3,4-Dihydroxy-5-polyprenylbenzoate <=> 3-Methoxy-4-hydroxy-5-polyprenylbenzoate. 3,4-Dihydroxy-5-polyprenylbenzoate + S-Adenosyl-L-methionine <=> 3-Methoxy-4-hydroxy-5-polyprenylbenzoate + S-Adenosyl-L-homocysteine (R08771, EC 2.1.1.114). Catalysed by polyprenyldihydroxybenzoate methyltransferase / 3-demethylubiquinol 3-O-methyltransferase: coq3 (110974917).
4) 3-Methoxy-4-hydroxy-5-polyprenylbenzoate <=> 2-Polyprenyl-6-methoxyphenol. 3-Methoxy-4-hydroxy-5-polyprenylbenzoate <=> 2-Polyprenyl-6-methoxyphenol + CO2 (R08772, EC 4.1.1.130). Catalysed by 4-hydroxy-3-methoxy-5-polyprenylbenzoate decarboxylase: coq4 (110987543).
5) 2-Polyprenyl-6-methoxyphenol <=> 2-Methoxy-6-all-trans-polyprenyl-1,4-benzoquinol. 2-Polyprenyl-6-methoxyphenol + 2 Reduced [2Fe-2S] ferredoxin + Oxygen + 2 H+ <=> 2-Methoxy-6-all-trans-polyprenyl-1,4-benzoquinol + 2 Oxidized [2Fe-2S] ferredoxin + H2O (R13426, EC 1.14.15.46). Catalysed by 4-hydroxy-3-polyprenylbenzoate 5-hydroxylase / 2-methoxy-6-polyprenylphenol 4-hydroxylase: coq6.
6) 2-Methoxy-6-all-trans-polyprenyl-1,4-benzoquinol <=> 5-Methoxy-2-methyl-3-(all-trans-polyprenyl)benzene-1,4-diol. S-Adenosyl-L-methionine + 2-Methoxy-6-all-trans-polyprenyl-1,4-benzoquinol <=> S-Adenosyl-L-homocysteine + 5-Methoxy-2-methyl-3-(all-trans-polyprenyl)benzene-1,4-diol (R09737, EC 2.1.1.201). Catalysed by 2-methoxy-6-polyprenyl-1,4-benzoquinol methylase: 110988862.
7) 5-Methoxy-2-methyl-3-(all-trans-polyprenyl)benzene-1,4-diol => 2-Polyprenyl-3-methyl-6-methoxy-1,4-benzoquinone. Reaction R13456. No gene is listed for this step.
8) 2-Polyprenyl-3-methyl-6-methoxy-1,4-benzoquinone <=> 2-Polyprenyl-3-methyl-5-hydroxy-6-methoxy-1,4-benzoquinone. 2-Polyprenyl-3-methyl-6-methoxy-1,4-benzoquinone + NADH + Oxygen <=> 2-Polyprenyl-3-methyl-5-hydroxy-6-methoxy-1,4-benzoquinone + NAD+ + H2O (R13408, EC 1.14.13.253). Catalysed by 3-demethoxyubiquinone 3-hydroxylase (NADH): coq7 (110979681).
9) 2-Polyprenyl-3-methyl-5-hydroxy-6-methoxy-1,4-benzoquinone <=> Ubiquinone. 2-Polyprenyl-3-methyl-5-hydroxy-6-methoxy-1,4-benzoquinone + S-Adenosyl-L-methionine <=> Ubiquinone + S-Adenosyl-L-homocysteine (R08781, EC 2.1.1.64). Catalysed by polyprenyldihydroxybenzoate methyltransferase / 3-demethylubiquinol 3-O-methyltransferase: coq3.

## Tryptophan metabolism, tryptophan => kynurenine => 2-aminomuconate (module M00038, complete in this genome)
1) L-Tryptophan <=> L-Formylkynurenine. Reaction R00678 (tdo2, 110980378, 110980392), as in step 1 of module M00912.
2) L-Formylkynurenine <=> L-Kynurenine. Reaction R01959 (110987668), as in step 2 of module M00912.
3) L-Kynurenine <=> 3-Hydroxy-L-kynurenine. Reaction R01960 (kmo), as in step 3 of module M00912.
4) 3-Hydroxy-L-kynurenine <=> 3-Hydroxyanthranilate. Reaction R02668 (kynu), as in step 4 of module M00912.
5) 3-Hydroxyanthranilate <=> 2-Amino-3-carboxymuconate semialdehyde. Reaction R02665 (haao), as in step 5 of module M00912.
6) 2-Amino-3-carboxymuconate semialdehyde <=> 2-Aminomuconate semialdehyde. 2-Amino-3-carboxymuconate semialdehyde <=> 2-Aminomuconate semialdehyde + CO2 (R04323, EC 4.1.1.45). Catalysed by aminocarboxymuconate-semialdehyde decarboxylase: 110989332.
7) 2-Aminomuconate semialdehyde <=> 2-Aminomuconate. 2-Aminomuconate semialdehyde + NAD+ + H2O <=> 2-Aminomuconate + H+ + NADH (R03889, EC 1.2.1.32). Catalysed by aminomuconate-semialdehyde dehydrogenase: aldh8a1 (110978273).

## C5 isoprenoid biosynthesis, mevalonate pathway (module M00095, complete in this genome)
1) Acetyl-CoA <=> Acetoacetyl-CoA. Reaction R00238 (acat1, 110989146, 110982367, hadhb, 110989318), as in step 28 of module M00087.
2) Acetoacetyl-CoA + Acetyl-CoA <=> (S)-3-Hydroxy-3-methylglutaryl-CoA. (S)-3-Hydroxy-3-methylglutaryl-CoA + CoA <=> Acetyl-CoA + H2O + Acetoacetyl-CoA (R01978, EC 2.3.3.10). Catalysed by hydroxymethylglutaryl-CoA synthase: hmgcs1 (110985133).
3) (S)-3-Hydroxy-3-methylglutaryl-CoA <=> (R)-Mevalonate. (R)-Mevalonate + CoA + 2 NADP+ <=> (S)-3-Hydroxy-3-methylglutaryl-CoA + 2 NADPH + 2 H+ (R02082, EC 1.1.1.34). Catalysed by hydroxymethylglutaryl-CoA reductase (NADPH): hmgcr (110986789).
4) (R)-Mevalonate <=> (R)-5-Phosphomevalonate. ATP + (R)-Mevalonate <=> ADP + (R)-5-Phosphomevalonate (R02245, EC 2.7.1.36). Catalysed by mevalonate kinase: mvk (110986489).
5) (R)-5-Phosphomevalonate <=> (R)-5-Diphosphomevalonate. ATP + (R)-5-Phosphomevalonate <=> ADP + (R)-5-Diphosphomevalonate (R03245, EC 2.7.4.2). Catalysed by phosphomevalonate kinase: 110984740.
6) (R)-5-Diphosphomevalonate <=> Isopentenyl diphosphate. ATP + (R)-5-Diphosphomevalonate <=> ADP + Orthophosphate + Isopentenyl diphosphate + CO2 (R01121, EC 4.1.1.33). Catalysed by diphosphomevalonate decarboxylase: mvd (110980049).
7) Isopentenyl diphosphate <=> Dimethylallyl diphosphate (R01123, EC 5.3.3.2). Catalysed by isopentenyl-diphosphate Delta-isomerase: 110976532.

## Pyrimidine degradation, uracil => beta-alanine, thymine => 3-aminoisobutanoate (module M00046, complete in this genome)
1) Uracil <=> 5,6-Dihydrouracil. 5,6-Dihydrouracil + NADP+ <=> Uracil + NADPH + H+ (R00978, EC 1.3.1.2). Catalysed by dihydropyrimidine dehydrogenase (NADP+): dpyd (110980146).
2) 5,6-Dihydrouracil <=> 3-Ureidopropionate. 5,6-Dihydrouracil + H2O <=> 3-Ureidopropionate (R02269, EC 3.5.2.2). Catalysed by dihydropyrimidinase: 110981115.
3) 3-Ureidopropionate <=> beta-Alanine. 3-Ureidopropionate + H2O <=> beta-Alanine + CO2 + Ammonia (R00905, EC 3.5.1.6). Catalysed by beta-ureidopropionase: upb1 (110976615).
4) New starting compound: Thymine <=> (R)-5,6-Dihydrothymine. (R)-5,6-Dihydrothymine + NADP+ <=> Thymine + NADPH + H+ (R01415, EC 1.3.1.2). Catalysed by dihydropyrimidine dehydrogenase (NADP+): dpyd.
5) (R)-5,6-Dihydrothymine <=> (R)-3-Ureidoisobutyrate. (R)-5,6-Dihydrothymine + H2O <=> (R)-3-Ureidoisobutyrate (R03055, EC 3.5.2.2). Catalysed by dihydropyrimidinase: 110981115.
6) (R)-3-Ureidoisobutyrate <=> (R)-3-Amino-2-methylpropanoate. (R)-3-Ureidoisobutyrate + H2O <=> (R)-3-Amino-2-methylpropanoate + CO2 + Ammonia (R04666, EC 3.5.1.6). Catalysed by beta-ureidopropionase: upb1.

## Tetrahydrobiopterin biosynthesis, GTP => BH4 (module M00842, complete in this genome)
1) GTP <=> Formamidopyrimidine nucleoside triphosphate. GTP + H2O <=> Formamidopyrimidine nucleoside triphosphate (R00428, EC 3.5.4.16). Catalysed by GTP cyclohydrolase IA: gch1 (110980544).
2) Formamidopyrimidine nucleoside triphosphate <=> 2,5-Diaminopyrimidine nucleoside triphosphate. Formamidopyrimidine nucleoside triphosphate + H2O <=> 2,5-Diaminopyrimidine nucleoside triphosphate + Formate (R05046, EC 3.5.4.16). Catalysed by GTP cyclohydrolase IA: gch1.
3) 2,5-Diaminopyrimidine nucleoside triphosphate <=> 2,5-Diamino-6-(5'-triphosphoryl-3',4'-trihydroxy-2'-oxopentyl)-amino-4-oxopyrimidine (R05048, EC 3.5.4.16). Catalysed by GTP cyclohydrolase IA: gch1.
4) 2,5-Diamino-6-(5'-triphosphoryl-3',4'-trihydroxy-2'-oxopentyl)-amino-4-oxopyrimidine <=> 7,8-Dihydroneopterin 3'-triphosphate. 7,8-Dihydroneopterin 3'-triphosphate + H2O <=> 2,5-Diamino-6-(5'-triphosphoryl-3',4'-trihydroxy-2'-oxopentyl)-amino-4-oxopyrimidine (R04639, EC 3.5.4.16). Catalysed by GTP cyclohydrolase IA: gch1.
5) 7,8-Dihydroneopterin 3'-triphosphate <=> 6-Pyruvoyltetrahydropterin. 7,8-Dihydroneopterin 3'-triphosphate <=> 6-Pyruvoyltetrahydropterin + Triphosphate (R04286, EC 4.2.3.12). Catalysed by 6-pyruvoyltetrahydropterin/6-carboxytetrahydropterin synthase: pts (110981733).
6) 6-Pyruvoyltetrahydropterin <=> Tetrahydrobiopterin. Tetrahydrobiopterin + 2 NADP+ <=> 6-Pyruvoyltetrahydropterin + 2 NADPH + 2 H+ (R08208, EC 1.1.1.153). Catalysed by sepiapterin reductase: 110977064.

## Pyrimidine deoxyribonucleotide biosynthesis, UDP => dTTP (module M00938, complete in this genome)
1) UDP <=> dUDP. Reaction R02018 (rrm1, 110979313, 110980173), as in step 7 of module M00053.
2) dUDP <=> dUTP. Reaction R02331 (110976854, nme7, nme6, ak9), as in step 8 of module M00053.
3) dUTP <=> dUMP. dUTP + H2O <=> dUMP + Diphosphate (R02100, EC 3.6.1.23). Catalysed by dUTP diphosphatase: 110974540.
4) dUMP <=> dTMP. dUMP + 5,10-Methylenetetrahydrofolate <=> Dihydrofolate + dTMP (R02101, EC 2.1.1.45). Catalysed by thymidylate synthase: tyms (110975431).
5) dTMP <=> dTDP. ATP + dTMP <=> ADP + dTDP (R02094, EC 2.7.4.9). Catalysed by dTMP kinase: dtymk (110983225).
6) dTDP <=> dTTP. ATP + dTDP <=> ADP + dTTP (R02093, EC 2.7.4.6). Catalysed by nucleoside-diphosphate kinase: 110976854, nme7, nme6; adenylate/nucleoside-diphosphate kinase: ak9.

## CMP-Neu5Ac/Neu5Gc biosynthesis, animals, UDP-GlcNAc => CMP-Neu5Ac => CMP-Neu5Gc (module M00955, complete in this genome)
1) UDP-N-acetyl-alpha-D-glucosamine <=> N-Acetyl-D-mannosamine. UDP-N-acetyl-alpha-D-glucosamine + H2O <=> N-Acetyl-D-mannosamine + UDP (R00414, EC 3.2.1.183). Catalysed by bifunctional UDP-N-acetylglucosamine 2-epimerase / N-acetylmannosamine kinase: gne (110979892).
2) N-Acetyl-D-mannosamine <=> N-Acetyl-D-mannosamine 6-phosphate. ATP + N-Acetyl-D-mannosamine <=> ADP + N-Acetyl-D-mannosamine 6-phosphate (R02705, EC 2.7.1.60). Catalysed by bifunctional UDP-N-acetylglucosamine 2-epimerase / N-acetylmannosamine kinase: gne.
3) N-Acetyl-D-mannosamine 6-phosphate <=> N-Acetylneuraminate 9-phosphate. N-Acetylneuraminate 9-phosphate + Orthophosphate <=> N-Acetyl-D-mannosamine 6-phosphate + Phosphoenolpyruvate + H2O (R04435, EC 2.5.1.56, 2.5.1.57). Catalysed by sialic acid synthase: nans (110979925).
4) N-Acetylneuraminate 9-phosphate <=> N-Acetylneuraminate. N-Acetylneuraminate 9-phosphate + H2O <=> N-Acetylneuraminate + Orthophosphate (R01805, EC 3.1.3.29). Catalysed by N-acylneuraminate-9-phosphatase: nanp (110979302).
5) N-Acetylneuraminate <=> CMP-N-acetylneuraminate. CTP + N-Acetylneuraminate <=> Diphosphate + CMP-N-acetylneuraminate (R01117, EC 2.7.7.43). Catalysed by N-acylneuraminate/3-deoxy-D-glycero-D-galacto-nononate cytidylyltransferase: 110980233.
6) CMP-N-acetylneuraminate <=> CMP-N-glycoloylneuraminate. CMP-N-acetylneuraminate + 2 Ferrocytochrome b5 + Oxygen + 2 H+ <=> CMP-N-glycoloylneuraminate + 2 Ferricytochrome b5 + H2O (R01115, EC 1.14.18.2). Catalysed by CMP-N-acetylneuraminate monooxygenase: 110979354, 110986734.

## Urea cycle (module M00029, complete in this genome)
1) Ammonia <=> Carbamoyl phosphate. 2 ATP + Ammonia + CO2 + H2O <=> 2 ADP + Orthophosphate + Carbamoyl phosphate (R00149, EC 6.3.4.16). Catalysed by carbamoyl-phosphate synthase (ammonia): cps1 (110989285).
2) Carbamoyl phosphate + L-Ornithine <=> L-Citrulline. Carbamoyl phosphate + L-Ornithine <=> Orthophosphate + L-Citrulline (R01398, EC 2.1.3.3). Catalysed by ornithine carbamoyltransferase: otc (110990693).
3) L-Citrulline + L-Aspartate <=> N-(L-Arginino)succinate. ATP + L-Citrulline + L-Aspartate <=> AMP + Diphosphate + N-(L-Arginino)succinate (R01954, EC 6.3.4.5). Catalysed by argininosuccinate synthase: ass1 (110981564).
4) N-(L-Arginino)succinate <=> L-Arginine + Fumarate. N-(L-Arginino)succinate <=> Fumarate + L-Arginine (R01086, EC 4.3.2.1). Catalysed by argininosuccinate lyase: asl (110982317).
5) L-Arginine <=> L-Ornithine + Urea. L-Arginine + H2O <=> L-Ornithine + Urea (R00551, EC 3.5.3.1). Catalysed by arginase: 110978191.

## Guanine ribonucleotide biosynthesis, IMP => GDP,GTP (module M00050, complete in this genome)
1) IMP <=> Xanthosine 5'-phosphate. IMP + NAD+ + H2O <=> Xanthosine 5'-phosphate + NADH + H+ (R01130, EC 1.1.1.205). Catalysed by IMP dehydrogenase: 110988869.
2) Xanthosine 5'-phosphate <=> GMP. ATP + Xanthosine 5'-phosphate + Ammonia <=> AMP + Diphosphate + GMP (R01230, EC 6.3.5.2). Catalysed by GMP synthase (glutamine-hydrolysing): gmps (110976509). Alternatively: ATP + Xanthosine 5'-phosphate + L-Glutamine + H2O <=> AMP + Diphosphate + GMP + L-Glutamate (R01231, EC 6.3.5.2). Catalysed by GMP synthase (glutamine-hydrolysing): gmps.
3) GMP <=> GDP. ATP + GMP <=> ADP + GDP (R00332, EC 2.7.4.8). Catalysed by guanylate kinase: guk1 (110973091).
4) GDP <=> GTP. ATP + GDP <=> ADP + GTP (R00330, EC 2.7.4.6). Catalysed by nucleoside-diphosphate kinase: 110976854, nme7, nme6; adenylate/nucleoside-diphosphate kinase: ak9.

## Pyrimidine ribonucleotide biosynthesis, UMP => UDP/UTP,CDP/CTP (module M00052, complete in this genome)
1) UMP <=> UDP. ATP + UMP <=> ADP + UDP (R00158, EC 2.7.4.14). Catalysed by UMP-CMP kinase: cmpk1 (110977720).
2) UDP <=> UTP. ATP + UDP <=> ADP + UTP (R00156, EC 2.7.4.6). Catalysed by nucleoside-diphosphate kinase: 110976854, nme7, nme6; adenylate/nucleoside-diphosphate kinase: ak9.
3) UTP <=> CTP. ATP + UTP + Ammonia <=> ADP + Orthophosphate + CTP (R00571, EC 6.3.4.2). Catalysed by CTP synthase: 110984495. Alternatively: ATP + UTP + L-Glutamine + H2O <=> ADP + Orthophosphate + CTP + L-Glutamate (R00573, EC 6.3.4.2). Catalysed by CTP synthase: 110984495.
4) CTP <=> CDP. ATP + CDP <=> ADP + CTP (R00570, EC 2.7.4.6). Catalysed by nucleoside-diphosphate kinase: 110976854, nme7, nme6; adenylate/nucleoside-diphosphate kinase: ak9.

## C1-unit interconversion, eukaryotes (module M00141, complete in this genome)
1) Tetrahydrofolate <=> 5,10-Methylenetetrahydrofolate. 5,10-Methylenetetrahydrofolate + Glycine + H2O <=> Tetrahydrofolate + L-Serine (R00945, EC 2.1.2.1). Catalysed by glycine hydroxymethyltransferase: shmt2 (110974813), shmt1 (110981806).
2) 5,10-Methylenetetrahydrofolate <=> 5,10-Methenyltetrahydrofolate. 5,10-Methylenetetrahydrofolate + NADP+ <=> 5,10-Methenyltetrahydrofolate + NADPH (R01220, EC 1.5.1.5). Catalysed by methylenetetrahydrofolate dehydrogenase (NADP+) / methenyltetrahydrofolate cyclohydrolase / formyltetrahydrofolate synthetase: mthfd1 (110975175). Alternatively: 5,10-Methylenetetrahydrofolate + NAD+ <=> 5,10-Methenyltetrahydrofolate + NADH (R01218, EC 1.5.1.15). Catalysed by methylenetetrahydrofolate dehydrogenase(NAD+) / 5,10-methenyltetrahydrofolate cyclohydrolase: 110973624.
3) 5,10-Methenyltetrahydrofolate <=> 10-Formyltetrahydrofolate. 5,10-Methenyltetrahydrofolate + H2O <=> 10-Formyltetrahydrofolate + H+ (R01655, EC 3.5.4.9). Catalysed by methylenetetrahydrofolate dehydrogenase (NADP+) / methenyltetrahydrofolate cyclohydrolase / formyltetrahydrofolate synthetase: mthfd1; methylenetetrahydrofolate dehydrogenase(NAD+) / 5,10-methenyltetrahydrofolate cyclohydrolase: 110973624.
